1496.6002.PATRIC.KEGGprot.bhi (csbl/cdifficile_diet_interactions): Taurine and hypotaurine metabolism
Organism: an organism or community that the file does not name
3 reactions and 5 genes.
The model file names no subsystems; reactions are grouped by the subsystem or pathway that their identifiers have in BiGG, VMH, KEGG or MetaCyc, so a group may be only a fragment of its pathway.
Identifiers like rtg:NCTC13098_06494 are KEGG genes, often of other species, which seem to stand in for this genome's matching genes.

- Phosphate + Acetyl-CoA ⇌ Acetylphosphate + CoA in the cytosol. Acetyl-Coa:Phosphate Acetyltransferase (EC 2.3.1.8), encoded by rtg:NCTC13098_06494 or pdc:CDIF630_02124 or cdc:CD196_2524.
- ATP + Acetate ⇌ ADP + Acetylphosphate in the cytosol. Acetate Kinase (Ec:2.7.2.1) (EC 2.7.2.15), encoded by cdf:CD630_11750.
- Taurine + (5-L-Glutamyl)-peptide ⇌ 5-Glutamyl-taurine + Peptide in the cytosol. (5-L-Glutamyl)-Peptide:Taurine 5-Glutamyltransferase (EC 2.3.2.2), encoded by cdf:CD630_15340.

Genes: rtg:NCTC13098_06494, pdc:CDIF630_02124, cdc:CD196_2524, cdf:CD630_11750, cdf:CD630_15340